v4.1.2 (Halion1/dFBA-Y.lipo): Transport, ER membrane to vacuolar membrane
Organism: Yarrowia lipolytica
7 reactions.

1. phosphatidate transport, ER membrane-vacuolar membrane
   phosphatidate [endoplasmic reticulum membrane] ⇌ phosphatidate [vacuolar membrane]
   Note: Collapsed lipid metabolism

2. 1-phosphatidyl-1D-myo-inositol transport, ER membrane-vacuolar membrane
   1-phosphatidyl-1D-myo-inositol [endoplasmic reticulum membrane] ⇌ 1-phosphatidyl-1D-myo-inositol [vacuolar membrane]
   Note: Collapsed lipid metabolism

3. phosphatidyl-L-serine transport, ER membrane-vacuolar membrane
   phosphatidyl-L-serine [endoplasmic reticulum membrane] ⇌ phosphatidyl-L-serine [vacuolar membrane]
   Note: Collapsed lipid metabolism

4. phosphatidylethanolamine transport, vacuolar membrane-ER membrane
   phosphatidylethanolamine [vacuolar membrane] ⇌ phosphatidylethanolamine [endoplasmic reticulum membrane]
   Note: Collapsed lipid metabolism

5. 1-phosphatidyl-1D-myo-inositol 3-phosphate transport, vacuolar membrane-ER membrane
   1-phosphatidyl-1D-myo-inositol 3-phosphate [vacuolar membrane] ⇌ 1-phosphatidyl-1D-myo-inositol 3-phosphate [endoplasmic reticulum membrane]
   Note: Collapsed lipid metabolism

6. 1-phosphatidyl-1D-myo-inositol 3-phosphate transport, vacuolar membrane-Golgi membrane
   1-phosphatidyl-1D-myo-inositol 3-phosphate [vacuolar membrane] ⇌ 1-phosphatidyl-1D-myo-inositol 3-phosphate [Golgi membrane]
   Note: Collapsed lipid metabolism

7. 1-phosphatidyl-1D-myo-inositol 3,5-bisphosphate transport, vacuolar membrane-cell envelope
   1-phosphatidyl-1D-myo-inositol 3,5-bisphosphate [vacuolar membrane] ⇌ 1-phosphatidyl-1D-myo-inositol 3,5-bisphosphate [cell envelope]
   Note: Collapsed lipid metabolism